A KEGG organism pathway
Organism: Rossellomorea sp. y25 (Prokaryotes > Bacteria > Bacilli > Rossellomorea)
Genes are placed on KEGG's reference pathway by orthology. The organism may not use every step.

[Reaction sequence 1]
1. Acetyl-[acyl-carrier protein] + Malonyl-[acyl-carrier protein] => Acetoacetyl-[acp]. Acetyl-[acyl-carrier protein] + Malonyl-[acyl-carrier protein] <=> Acetoacetyl-[acp] + CO2 + Acyl-carrier protein (R04355, EC 2.3.1.179). Catalysed by 3-oxoacyl-[acyl-carrier-protein] synthase II: fabF (V2W31_08210), V2W31_20900.
2. Acetoacetyl-[acp] => (3R)-3-Hydroxybutanoyl-[acyl-carrier protein]. (3R)-3-Hydroxybutanoyl-[acyl-carrier protein] + NADP+ <=> Acetoacetyl-[acp] + NADPH + H+ (R04533, EC 1.1.1.100). Catalysed by 3-oxoacyl-[acyl-carrier protein] reductase: V2W31_05470, fabG (V2W31_07930), fabG (V2W31_09755), V2W31_10255, fabG (V2W31_12265), V2W31_13405, V2W31_20490.
3. (3R)-3-Hydroxybutanoyl-[acyl-carrier protein] => But-2-enoyl-[acyl-carrier protein]. (3R)-3-Hydroxybutanoyl-[acyl-carrier protein] <=> But-2-enoyl-[acyl-carrier protein] + H2O (R04428, EC 4.2.1.59). Catalysed by 3-hydroxyacyl-[acyl-carrier-protein] dehydratase: fabZ (V2W31_21945).
4. But-2-enoyl-[acyl-carrier protein] => Butyryl-[acp]. Butyryl-[acp] + NAD+ <=> But-2-enoyl-[acyl-carrier protein] + NADH + H+ (R04429, EC 1.3.1.9). Catalysed by enoyl-[acyl-carrier protein] reductase I: fabI (V2W31_08365); enoyl-[acyl-carrier protein] reductase II: V2W31_02335. Alternatively: Butyryl-[acp] + NADP+ <=> But-2-enoyl-[acyl-carrier protein] + NADPH + H+ (R04430, EC 1.3.1.10, 1.3.1.104). Catalysed by enoyl-[acyl-carrier protein] reductase I: fabI; enoyl-[acyl-carrier protein] reductase III: fabL (V2W31_06645).
5. Butyryl-[acp] + Malonyl-[acyl-carrier protein] => 3-Oxohexanoyl-[acp]. Butyryl-[acp] + Malonyl-[acyl-carrier protein] <=> 3-Oxohexanoyl-[acp] + CO2 + Acyl-carrier protein (R04952, EC 2.3.1.179). Catalysed by 3-oxoacyl-[acyl-carrier-protein] synthase II: fabF, V2W31_20900.
6. 3-Oxohexanoyl-[acp] => (3R)-3-Hydroxyhexanoyl-[acyl-carrier protein]. (3R)-3-Hydroxyhexanoyl-[acyl-carrier protein] + NADP+ <=> 3-Oxohexanoyl-[acp] + NADPH + H+ (R04953, EC 1.1.1.100). Catalysed by 3-oxoacyl-[acyl-carrier protein] reductase: V2W31_05470, fabG, V2W31_10255, V2W31_13405, V2W31_20490.
7. (3R)-3-Hydroxyhexanoyl-[acyl-carrier protein] => trans-Hex-2-enoyl-[acp]. (3R)-3-Hydroxyhexanoyl-[acyl-carrier protein] <=> trans-Hex-2-enoyl-[acp] + H2O (R04954, EC 4.2.1.59). Catalysed by 3-hydroxyacyl-[acyl-carrier-protein] dehydratase: fabZ.
8. trans-Hex-2-enoyl-[acp] => Hexanoyl-[acp]. Hexanoyl-[acp] + NAD+ <=> trans-Hex-2-enoyl-[acp] + NADH + H+ (R04955, EC 1.3.1.9). Catalysed by enoyl-[acyl-carrier protein] reductase I: fabI; enoyl-[acyl-carrier protein] reductase II: V2W31_02335. Alternatively: Hexanoyl-[acp] + NADP+ <=> trans-Hex-2-enoyl-[acp] + NADPH + H+ (R04956, EC 1.3.1.10, 1.3.1.104). Catalysed by enoyl-[acyl-carrier protein] reductase I: fabI; enoyl-[acyl-carrier protein] reductase III: fabL.
9. Hexanoyl-[acp] + Malonyl-[acyl-carrier protein] => 3-Oxooctanoyl-[acp]. Hexanoyl-[acp] + Malonyl-[acyl-carrier protein] <=> 3-Oxooctanoyl-[acp] + CO2 + Acyl-carrier protein (R04957, EC 2.3.1.179). Catalysed by 3-oxoacyl-[acyl-carrier-protein] synthase II: fabF, V2W31_20900.
10. 3-Oxooctanoyl-[acp] => (3R)-3-Hydroxyoctanoyl-[acyl-carrier protein]. (3R)-3-Hydroxyoctanoyl-[acyl-carrier protein] + NADP+ <=> 3-Oxooctanoyl-[acp] + NADPH + H+ (R04536, EC 1.1.1.100). Catalysed by 3-oxoacyl-[acyl-carrier protein] reductase: V2W31_05470, fabG, V2W31_10255, V2W31_13405, V2W31_20490.
11. (3R)-3-Hydroxyoctanoyl-[acyl-carrier protein] => trans-Oct-2-enoyl-[acp]. (3R)-3-Hydroxyoctanoyl-[acyl-carrier protein] <=> trans-Oct-2-enoyl-[acp] + H2O (R04537, EC 4.2.1.59). Catalysed by 3-hydroxyacyl-[acyl-carrier-protein] dehydratase: fabZ.
12. trans-Oct-2-enoyl-[acp] => Octanoyl-[acp]. Octanoyl-[acp] + NAD+ <=> trans-Oct-2-enoyl-[acp] + NADH + H+ (R04958, EC 1.3.1.9). Catalysed by enoyl-[acyl-carrier protein] reductase I: fabI; enoyl-[acyl-carrier protein] reductase II: V2W31_02335. Alternatively: Octanoyl-[acp] + NADP+ <=> trans-Oct-2-enoyl-[acp] + NADPH + H+ (R04959, EC 1.3.1.10, 1.3.1.104). Catalysed by enoyl-[acyl-carrier protein] reductase I: fabI; enoyl-[acyl-carrier protein] reductase III: fabL.
13. Octanoyl-[acp] + Malonyl-[acyl-carrier protein] => 3-Oxodecanoyl-[acp]. Octanoyl-[acp] + Malonyl-[acyl-carrier protein] <=> 3-Oxodecanoyl-[acp] + CO2 + Acyl-carrier protein (R04960, EC 2.3.1.179). Catalysed by 3-oxoacyl-[acyl-carrier-protein] synthase II: fabF, V2W31_20900.
14. 3-Oxodecanoyl-[acp] => (3R)-3-Hydroxydecanoyl-[acyl-carrier protein]. (3R)-3-Hydroxydecanoyl-[acyl-carrier protein] + NADP+ <=> 3-Oxodecanoyl-[acp] + NADPH (R04534, EC 1.1.1.100). Catalysed by 3-oxoacyl-[acyl-carrier protein] reductase: V2W31_05470, fabG, V2W31_10255, V2W31_13405, V2W31_20490.
15. (3R)-3-Hydroxydecanoyl-[acyl-carrier protein] => trans-Dec-2-enoyl-[acp]. (3R)-3-Hydroxydecanoyl-[acyl-carrier protein] <=> trans-Dec-2-enoyl-[acp] + H2O (R04535, EC 4.2.1.59). Catalysed by 3-hydroxyacyl-[acyl-carrier-protein] dehydratase: fabZ.
16. trans-Dec-2-enoyl-[acp] => Decanoyl-[acp]. Decanoyl-[acp] + NAD+ <=> trans-Dec-2-enoyl-[acp] + NADH + H+ (R04961, EC 1.3.1.9). Catalysed by enoyl-[acyl-carrier protein] reductase I: fabI; enoyl-[acyl-carrier protein] reductase II: V2W31_02335. Alternatively: Decanoyl-[acp] + NADP+ <=> trans-Dec-2-enoyl-[acp] + NADPH + H+ (R04962, EC 1.3.1.10, 1.3.1.104). Catalysed by enoyl-[acyl-carrier protein] reductase I: fabI; enoyl-[acyl-carrier protein] reductase III: fabL.
17. Decanoyl-[acp] + Malonyl-[acyl-carrier protein] => 3-Oxododecanoyl-[acp]. Decanoyl-[acp] + Malonyl-[acyl-carrier protein] <=> 3-Oxododecanoyl-[acp] + CO2 + Acyl-carrier protein (R04963, EC 2.3.1.179). Catalysed by 3-oxoacyl-[acyl-carrier-protein] synthase II: fabF, V2W31_20900.
18. 3-Oxododecanoyl-[acp] => (3R)-3-Hydroxydodecanoyl-[acyl-carrier protein]. (3R)-3-Hydroxydodecanoyl-[acyl-carrier protein] + NADP+ <=> 3-Oxododecanoyl-[acp] + NADPH + H+ (R04964, EC 1.1.1.100). Catalysed by 3-oxoacyl-[acyl-carrier protein] reductase: V2W31_05470, fabG, V2W31_10255, V2W31_13405, V2W31_20490.
19. (3R)-3-Hydroxydodecanoyl-[acyl-carrier protein] => trans-Dodec-2-enoyl-[acp]. (3R)-3-Hydroxydodecanoyl-[acyl-carrier protein] <=> trans-Dodec-2-enoyl-[acp] + H2O (R04965, EC 4.2.1.59). Catalysed by 3-hydroxyacyl-[acyl-carrier-protein] dehydratase: fabZ.
20. trans-Dodec-2-enoyl-[acp] => Dodecanoyl-[acyl-carrier protein]. Dodecanoyl-[acyl-carrier protein] + NAD+ <=> trans-Dodec-2-enoyl-[acp] + NADH + H+ (R04724, EC 1.3.1.9). Catalysed by enoyl-[acyl-carrier protein] reductase I: fabI; enoyl-[acyl-carrier protein] reductase II: V2W31_02335. Alternatively: Dodecanoyl-[acyl-carrier protein] + NADP+ <=> trans-Dodec-2-enoyl-[acp] + NADPH + H+ (R04725, EC 1.3.1.10, 1.3.1.104). Catalysed by enoyl-[acyl-carrier protein] reductase I: fabI; enoyl-[acyl-carrier protein] reductase III: fabL.
21. Dodecanoyl-[acyl-carrier protein] + Malonyl-[acyl-carrier protein] => 3-Oxotetradecanoyl-[acp]. Dodecanoyl-[acyl-carrier protein] + Malonyl-[acyl-carrier protein] <=> 3-Oxotetradecanoyl-[acp] + CO2 + Acyl-carrier protein (R04726, EC 2.3.1.179). Catalysed by 3-oxoacyl-[acyl-carrier-protein] synthase II: fabF, V2W31_20900.
22. 3-Oxotetradecanoyl-[acp] => (3R)-3-Hydroxytetradecanoyl-[acyl-carrier protein]. (3R)-3-Hydroxytetradecanoyl-[acyl-carrier protein] + NADP+ <=> 3-Oxotetradecanoyl-[acp] + NADPH + H+ (R04566, EC 1.1.1.100). Catalysed by 3-oxoacyl-[acyl-carrier protein] reductase: V2W31_05470, fabG, V2W31_10255, V2W31_13405, V2W31_20490.
23. (3R)-3-Hydroxytetradecanoyl-[acyl-carrier protein] => trans-Tetradec-2-enoyl-[acp]. (3R)-3-Hydroxytetradecanoyl-[acyl-carrier protein] <=> trans-Tetradec-2-enoyl-[acp] + H2O (R04568, EC 4.2.1.59). Catalysed by 3-hydroxyacyl-[acyl-carrier-protein] dehydratase: fabZ.
24. trans-Tetradec-2-enoyl-[acp] => Tetradecanoyl-[acp]. Tetradecanoyl-[acp] + NAD+ <=> trans-Tetradec-2-enoyl-[acp] + NADH + H+ (R04966, EC 1.3.1.9). Catalysed by enoyl-[acyl-carrier protein] reductase I: fabI; enoyl-[acyl-carrier protein] reductase II: V2W31_02335. Alternatively: Tetradecanoyl-[acp] + NADP+ <=> trans-Tetradec-2-enoyl-[acp] + NADPH + H+ (R04967, EC 1.3.1.10, 1.3.1.104). Catalysed by enoyl-[acyl-carrier protein] reductase I: fabI; enoyl-[acyl-carrier protein] reductase III: fabL.
25. Tetradecanoyl-[acp] + Malonyl-[acyl-carrier protein] => 3-Oxohexadecanoyl-[acp]. Tetradecanoyl-[acp] + Malonyl-[acyl-carrier protein] <=> 3-Oxohexadecanoyl-[acp] + CO2 + Acyl-carrier protein (R04968, EC 2.3.1.179). Catalysed by 3-oxoacyl-[acyl-carrier-protein] synthase II: fabF, V2W31_20900.
26. 3-Oxohexadecanoyl-[acp] => (3R)-3-Hydroxypalmitoyl-[acyl-carrier protein]. (3R)-3-Hydroxypalmitoyl-[acyl-carrier protein] + NADP+ <=> 3-Oxohexadecanoyl-[acp] + NADPH + H+ (R04543, EC 1.1.1.100). Catalysed by 3-oxoacyl-[acyl-carrier protein] reductase: V2W31_05470, fabG, V2W31_10255, V2W31_13405, V2W31_20490.
27. (3R)-3-Hydroxypalmitoyl-[acyl-carrier protein] => trans-Hexadec-2-enoyl-[acp]. (3R)-3-Hydroxypalmitoyl-[acyl-carrier protein] <=> trans-Hexadec-2-enoyl-[acp] + H2O (R04544, EC 4.2.1.59). Catalysed by 3-hydroxyacyl-[acyl-carrier-protein] dehydratase: fabZ.
28. trans-Hexadec-2-enoyl-[acp] => Hexadecanoyl-[acp]. Hexadecanoyl-[acp] + NAD+ <=> trans-Hexadec-2-enoyl-[acp] + NADH + H+ (R04969, EC 1.3.1.9). Catalysed by enoyl-[acyl-carrier protein] reductase I: fabI; enoyl-[acyl-carrier protein] reductase II: V2W31_02335. Alternatively: Hexadecanoyl-[acp] + NADP+ <=> trans-Hexadec-2-enoyl-[acp] + NADPH + H+ (R04970, EC 1.3.1.10, 1.3.1.104). Catalysed by enoyl-[acyl-carrier protein] reductase I: fabI; enoyl-[acyl-carrier protein] reductase III: fabL.

[Reaction sequence 2]
1. Palmitoyl-CoA => trans-Hexadec-2-enoyl-CoA. Palmitoyl-CoA + FAD <=> trans-Hexadec-2-enoyl-CoA + FADH2 (R01279, EC 1.3.8.7, 1.3.8.8). Catalysed by acyl-CoA dehydrogenase: V2W31_12270, V2W31_12310; long-chain-acyl-CoA dehydrogenase: V2W31_08495.
2. trans-Hexadec-2-enoyl-CoA <=> (S)-3-Hydroxyhexadecanoyl-CoA. (S)-3-Hydroxyhexadecanoyl-CoA <=> trans-Hexadec-2-enoyl-CoA + H2O (R04738, EC 4.2.1.17). Catalysed by enoyl-CoA hydratase: V2W31_02300; enoyl-CoA hydratase: V2W31_16725.
3. (S)-3-Hydroxyhexadecanoyl-CoA <=> 3-Oxopalmitoyl-CoA. (S)-3-Hydroxyhexadecanoyl-CoA + NAD+ <=> 3-Oxopalmitoyl-CoA + NADH + H+ (R04737, EC 1.1.1.35). Catalysed by 3-hydroxyacyl-CoA dehydrogenase: V2W31_19340.
4. 3-Oxopalmitoyl-CoA <=> Tetradecanoyl-CoA + Acetyl-CoA. Tetradecanoyl-CoA + Acetyl-CoA <=> CoA + 3-Oxopalmitoyl-CoA (R03991, EC 2.3.1.16). Catalysed by acetyl-CoA acyltransferase: V2W31_08500, V2W31_19335.
5. Tetradecanoyl-CoA => trans-Tetradec-2-enoyl-CoA. Tetradecanoyl-CoA + FAD <=> trans-Tetradec-2-enoyl-CoA + FADH2 (R03990, EC 1.3.8.7, 1.3.8.8). Catalysed by acyl-CoA dehydrogenase: V2W31_12270, V2W31_12310; long-chain-acyl-CoA dehydrogenase: V2W31_08495.
6. trans-Tetradec-2-enoyl-CoA <=> (S)-3-Hydroxytetradecanoyl-CoA. (S)-3-Hydroxytetradecanoyl-CoA <=> trans-Tetradec-2-enoyl-CoA + H2O (R04740, EC 4.2.1.17). Catalysed by enoyl-CoA hydratase: V2W31_02300; enoyl-CoA hydratase: V2W31_16725.
7. (S)-3-Hydroxytetradecanoyl-CoA <=> 3-Oxotetradecanoyl-CoA. (S)-3-Hydroxytetradecanoyl-CoA + NAD+ <=> 3-Oxotetradecanoyl-CoA + NADH (R04739, EC 1.1.1.35). Catalysed by 3-hydroxyacyl-CoA dehydrogenase: V2W31_19340.
8. 3-Oxotetradecanoyl-CoA <=> Lauroyl-CoA + Acetyl-CoA. Lauroyl-CoA + Acetyl-CoA <=> CoA + 3-Oxotetradecanoyl-CoA (R03858, EC 2.3.1.16). Catalysed by acetyl-CoA acyltransferase: V2W31_08500, V2W31_19335.
9. Lauroyl-CoA => 2-trans-Dodecenoyl-CoA. Lauroyl-CoA + FAD <=> 2-trans-Dodecenoyl-CoA + FADH2 (R03857, EC 1.3.8.7, 1.3.8.8). Catalysed by acyl-CoA dehydrogenase: V2W31_12270, V2W31_12310; long-chain-acyl-CoA dehydrogenase: V2W31_08495.
10. 2-trans-Dodecenoyl-CoA <=> (S)-3-Hydroxydodecanoyl-CoA. (S)-3-Hydroxydodecanoyl-CoA <=> 2-trans-Dodecenoyl-CoA + H2O (R04170, EC 4.2.1.17). Catalysed by enoyl-CoA hydratase: V2W31_02300; enoyl-CoA hydratase: V2W31_16725.
11. (S)-3-Hydroxydodecanoyl-CoA <=> 3-Oxododecanoyl-CoA. (S)-3-Hydroxydodecanoyl-CoA + NAD+ <=> 3-Oxododecanoyl-CoA + NADH + H+ (R04741, EC 1.1.1.35). Catalysed by 3-hydroxyacyl-CoA dehydrogenase: V2W31_19340.
12. 3-Oxododecanoyl-CoA <=> Decanoyl-CoA + Acetyl-CoA. Decanoyl-CoA + Acetyl-CoA <=> CoA + 3-Oxododecanoyl-CoA (R04742, EC 2.3.1.16). Catalysed by acetyl-CoA acyltransferase: V2W31_08500, V2W31_19335.
13. Decanoyl-CoA => trans-Dec-2-enoyl-CoA. Decanoyl-CoA + FAD <=> trans-Dec-2-enoyl-CoA + FADH2 (R04754, EC 1.3.8.7, 1.3.8.8). Catalysed by acyl-CoA dehydrogenase: V2W31_12270, V2W31_12310; long-chain-acyl-CoA dehydrogenase: V2W31_08495.
14. trans-Dec-2-enoyl-CoA <=> (S)-Hydroxydecanoyl-CoA. (S)-Hydroxydecanoyl-CoA <=> trans-Dec-2-enoyl-CoA + H2O (R04744, EC 4.2.1.17). Catalysed by enoyl-CoA hydratase: V2W31_02300; enoyl-CoA hydratase: V2W31_16725.
15. (S)-Hydroxydecanoyl-CoA <=> 3-Oxodecanoyl-CoA. (S)-Hydroxydecanoyl-CoA + NAD+ <=> 3-Oxodecanoyl-CoA + NADH + H+ (R04743, EC 1.1.1.35). Catalysed by 3-hydroxyacyl-CoA dehydrogenase: V2W31_19340.
16. 3-Oxodecanoyl-CoA <=> Octanoyl-CoA + Acetyl-CoA. Octanoyl-CoA + Acetyl-CoA <=> CoA + 3-Oxodecanoyl-CoA (R03778, EC 2.3.1.16). Catalysed by acetyl-CoA acyltransferase: V2W31_08500, V2W31_19335.
17. Octanoyl-CoA => trans-Oct-2-enoyl-CoA. Octanoyl-CoA + FAD <=> trans-Oct-2-enoyl-CoA + FADH2 (R03777, EC 1.3.8.7, 1.3.8.8). Catalysed by acyl-CoA dehydrogenase: V2W31_12270, V2W31_12310; long-chain-acyl-CoA dehydrogenase: V2W31_08495.
18. trans-Oct-2-enoyl-CoA <=> (S)-3-Hydroxyoctanoyl-CoA. (S)-3-Hydroxyoctanoyl-CoA <=> trans-Oct-2-enoyl-CoA + H2O (R04746, EC 4.2.1.17). Catalysed by enoyl-CoA hydratase: V2W31_02300; enoyl-CoA hydratase: V2W31_16725.
19. (S)-3-Hydroxyoctanoyl-CoA <=> 3-Oxooctanoyl-CoA. (S)-3-Hydroxyoctanoyl-CoA + NAD+ <=> 3-Oxooctanoyl-CoA + NADH + H+ (R04745, EC 1.1.1.35). Catalysed by 3-hydroxyacyl-CoA dehydrogenase: V2W31_19340.
20. 3-Oxooctanoyl-CoA <=> Hexanoyl-CoA + Acetyl-CoA. Hexanoyl-CoA + Acetyl-CoA <=> CoA + 3-Oxooctanoyl-CoA (R04747, EC 2.3.1.16). Catalysed by acetyl-CoA acyltransferase: V2W31_08500, V2W31_19335.
21. Hexanoyl-CoA => trans-Hex-2-enoyl-CoA. Hexanoyl-CoA + FAD <=> trans-Hex-2-enoyl-CoA + FADH2 (R04751, EC 1.3.8.1, 1.3.8.7, 1.3.8.8). Catalysed by butyryl-CoA dehydrogenase: V2W31_22235; acyl-CoA dehydrogenase: V2W31_12270, V2W31_12310; long-chain-acyl-CoA dehydrogenase: V2W31_08495.
22. trans-Hex-2-enoyl-CoA <=> (S)-Hydroxyhexanoyl-CoA. (S)-Hydroxyhexanoyl-CoA <=> trans-Hex-2-enoyl-CoA + H2O (R04749, EC 4.2.1.17). Catalysed by enoyl-CoA hydratase: V2W31_02300.
23. (S)-Hydroxyhexanoyl-CoA <=> 3-Oxohexanoyl-CoA. (S)-Hydroxyhexanoyl-CoA + NAD+ <=> 3-Oxohexanoyl-CoA + NADH + H+ (R04748, EC 1.1.1.35). Catalysed by 3-hydroxyacyl-CoA dehydrogenase: V2W31_19340.
24. 3-Oxohexanoyl-CoA <=> Butanoyl-CoA + Acetyl-CoA. Acetyl-CoA + Butanoyl-CoA <=> CoA + 3-Oxohexanoyl-CoA (R01177, EC 2.3.1.16, 2.3.1.9). Catalysed by acetyl-CoA C-acetyltransferase: V2W31_07935, V2W31_14565, V2W31_22250; acetyl-CoA acyltransferase: V2W31_08500, V2W31_19335.
25. Butanoyl-CoA <=> Crotonoyl-CoA. Butanoyl-CoA + FAD <=> FADH2 + Crotonoyl-CoA (R01175, EC 1.3.8.1, 1.3.8.7). Catalysed by butyryl-CoA dehydrogenase: V2W31_22235; acyl-CoA dehydrogenase: V2W31_12270, V2W31_12310.
26. Crotonoyl-CoA <=> (S)-3-Hydroxybutanoyl-CoA. (S)-3-Hydroxybutanoyl-CoA <=> Crotonoyl-CoA + H2O (R03026, EC 4.2.1.17). Catalysed by enoyl-CoA hydratase: V2W31_02300; enoyl-CoA hydratase: V2W31_16725.
27. (S)-3-Hydroxybutanoyl-CoA <=> Acetoacetyl-CoA. (S)-3-Hydroxybutanoyl-CoA + NAD+ <=> Acetoacetyl-CoA + NADH + H+ (R01975, EC 1.1.1.35). Catalysed by 3-hydroxyacyl-CoA dehydrogenase: V2W31_19340.
28. Acetoacetyl-CoA <=> Acetyl-CoA. 2 Acetyl-CoA <=> CoA + Acetoacetyl-CoA (R00238, EC 2.3.1.16, 2.3.1.9). Catalysed by acetyl-CoA C-acetyltransferase: V2W31_07935, V2W31_14565, V2W31_22250; acetyl-CoA acyltransferase: V2W31_08500, V2W31_19335.

[Reaction sequence 3 (genes listed for only part of it)]
1. Acetyl-CoA => Malonyl-CoA. ATP + Acetyl-CoA + HCO3- <=> ADP + Orthophosphate + Malonyl-CoA (R00742, EC 6.4.1.2). Catalysed by acetyl-CoA carboxylase, biotin carboxylase subunit: V2W31_09395, accC (V2W31_14900); acetyl-CoA carboxylase carboxyl transferase subunit alpha: accA (V2W31_16965); acetyl-CoA carboxylase carboxyl transferase subunit beta: accD (V2W31_16970); acetyl-CoA carboxylase biotin carboxyl carrier protein: V2W31_09400, accB (V2W31_14905).
2. Malonyl-CoA => Malonyl-[acyl-carrier protein]. Malonyl-CoA + Acyl-carrier protein <=> CoA + Malonyl-[acyl-carrier protein] (R01626, EC 2.3.1.39). Catalysed by [acyl-carrier-protein] S-malonyltransferase: fabD (V2W31_09750).
3. From the substrate of step 1: Acetyl-CoA => Acetyl-[acyl-carrier protein]. Reaction R01624. No gene is listed for this step.
4. Acetyl-[acyl-carrier protein] + Malonyl-[acyl-carrier protein] => Acetoacetyl-[acp]. Reaction R04355 (fabF, V2W31_20900), as in step 1 of reaction sequence 1.
- Alternative to steps 3-4: Acetyl-CoA + Malonyl-[acyl-carrier protein] => Acetoacetyl-[acp]. Acetyl-CoA + Malonyl-[acyl-carrier protein] <=> Acetoacetyl-[acp] + CoA + CO2 (R10707, EC 2.3.1.180). Catalysed by 3-oxoacyl-[acyl-carrier-protein] synthase III: V2W31_07920, V2W31_08205.

[Further reactions]
- Hexadecanoic acid => Palmitoyl-CoA. ATP + Hexadecanoic acid + CoA <=> AMP + Palmitoyl-CoA + Diphosphate (R01280, EC 6.2.1.3). Catalysed by long-chain-fatty-acid---CoA ligase: V2W31_07785, V2W31_12300, V2W31_16735.
- Hexadecanoyl-[acp] => 3-Oxostearoyl-[acp]. Hexadecanoyl-[acp] + Malonyl-[acyl-carrier protein] <=> 3-Oxostearoyl-[acp] + Acyl-carrier protein + CO2 (R07762, EC 2.3.1.179). Catalysed by 3-oxoacyl-[acyl-carrier-protein] synthase II: fabF, V2W31_20900.
- 3-Oxostearoyl-[acp] => (3R)-3-Hydroxyoctadecanoyl-[acyl-carrier protein]. 3-Oxostearoyl-[acp] + NADPH + H+ <=> (3R)-3-Hydroxyoctadecanoyl-[acyl-carrier protein] + NADP+ (R07763, EC 1.1.1.100). Catalysed by 3-oxoacyl-[acyl-carrier protein] reductase: V2W31_05470, fabG, V2W31_10255, V2W31_13405, V2W31_20490.
- (3R)-3-Hydroxyoctadecanoyl-[acyl-carrier protein] => (2E)-Octadecenoyl-[acp]. (3R)-3-Hydroxyoctadecanoyl-[acyl-carrier protein] <=> (2E)-Octadecenoyl-[acp] + H2O (R07764, EC 2.3.1.-, 4.2.1.-). Catalysed by 3-hydroxyacyl-[acyl-carrier-protein] dehydratase: fabZ.
- (2E)-Octadecenoyl-[acp] => Octadecanoyl-[acyl-carrier protein]. (2E)-Octadecenoyl-[acp] + NADH + H+ <=> Octadecanoyl-[acyl-carrier protein] + NAD+ (R07765, EC 1.3.1.9). Catalysed by enoyl-[acyl-carrier protein] reductase I: fabI; enoyl-[acyl-carrier protein] reductase II: V2W31_02335.

The pathway described above: Fatty acid metabolism - Rossellomorea sp. y25
KEGG pathway ross01212
Class: Pathway map

[Modules complete in this genome]
- beta-Oxidation, acyl-CoA synthesis (M00086)
- Fatty acid biosynthesis, initiation (M00082)
- Fatty acid biosynthesis, elongation (M00083)
- beta-Oxidation (M00087)
